eco_living2 (igem2016-uoft-drylab/gol_FBA): Nitrogen Metabolism
Organism: Escherichia coli str. K-12 substr. MG1655
13 reactions and 16 genes.

1. 4-(2-Aminoethyl)-1,2-benzenediol:oxygen oxidoreductase(deaminating)(flavin-containing), EC 1.4.3.6
   H2O + O2 + Dopamine → Ammonium + 3,4-Dihydroxyphenylacetaldehyde + Hydrogen peroxide  (periplasm)
   Genes: tynA

2. allantoinase, EC 3.5.2.5
   Allantoin + H2O → H+ + Allantoate  (cytoplasm)
   Genes: allB

3. Cyanate aminohydrolase, EC 4.2.1.104
   Cyanate + 3 H+ + Bicarbonate → Ammonium + 2 CO2  (cytoplasm)
   Genes: cynS

4. NADH:flavorubredoxin oxidoreductase, EC 1.7.1.14
   2 Nitric oxide + H+ + NADH → H2O + Nitrous oxide + NAD+  (cytoplasm)
   Genes: norV and norW

5. Nitrate reductase (Ubiquinol-8), EC 1.7.99.4
   Nitrate [periplasm] + Ubiquinol-8 [cytoplasm] → Ubiquinone-8 [cytoplasm] + Nitrite [periplasm] + H2O [periplasm]
   Genes: (napB and napA) and napC and napG and napH

6. nitrite Reductase (Ubiquinole-8, periplasm)
   Nitrite [periplasm] + 2 H+ [periplasm] + 3 Ubiquinol-8 [cytoplasm] → Ammonium [periplasm] + 2 H2O [periplasm] + 3 Ubiquinone-8 [cytoplasm]
   Genes: nrfA and nrfB and nrfC and nrfD

7. nitrite Reductase (Menaquinole-8, periplasm)
   3 Menaquinol 8 [cytoplasm] + Nitrite [periplasm] + 2 H+ [periplasm] → Ammonium [periplasm] + 2 H2O [periplasm] + 3 Menaquinone 8 [cytoplasm]
   Genes: nrfA and nrfB and nrfC and nrfD

8. Nitrate reductase (Menaquinol-8) (periplasm), EC 1.7.99.4
   Nitrate [periplasm] + Menaquinol 8 [cytoplasm] → Menaquinone 8 [cytoplasm] + H2O [periplasm] + Nitrite [periplasm]
   Genes: (napB and napA) and napC

9. nitric oxide dioxygenase, EC 1.14.12.17
   2 Nitric oxide + NADH + 2 O2 → H+ + 2 Nitrate + NAD+  (cytoplasm)
   Genes: hmp

10. nitric oxide dioxygenase, EC 1.14.12.17
   2 Nitric oxide + NADPH + 2 O2 → H+ + NADP+ + 2 Nitrate  (cytoplasm)
   Genes: hmp

11. Phenethylamine oxidase, EC 1.4.3.6
   H2O + O2 + Phenethylamine → Phenylacetaldehyde + Ammonium + Hydrogen peroxide  (periplasm)
   Genes: tynA

12. Tyramine:oxygen oxidoreductase(deaminating)(flavin-containing) (periplasm), EC 1.4.3.6
   Tyramine + H2O + O2 → Ammonium + Hydrogen peroxide + 4-Hydroxyphenylacetaldehyde  (periplasm)
   Genes: tynA

13. Ureidoglycolate hydrolase, EC 3.5.3.19
   2 H+ + H2O + (-)-Ureidoglycolate → 2 Ammonium + Glyoxylate + CO2  (cytoplasm)
   Genes: allA